One subsystem of Path2Models BMID000000140649, a genome-scale metabolic model of Desulfohalobium retbaense (strain DSM 5692): 2 reactions and 5 genes.
The model assigns no subsystems; reactions are grouped by the KEGG pathway of their KEGG reaction, so a group may be only a fragment of its pathway. Arrows are two-way because the pipeline did not curate directions.

reaction | equation | compartment | EC | gene rule | PMID
L-Phenylalanine:2-oxoglutarate aminotransferase | 2-oxoglutarate + L-phenylalanine <=> keto-phenylpyruvate + L-glutamate | intracellular | 2.6.1.1, 2.6.1.24, 2.6.1.42, 2.6.1.5, 2.6.1.57, 2.6.1.58, 2.6.1.60, 2.6.1.7, 2.6.1.9 | Dret_2197 or Dret_0079 or Dret_2027 or MetaCyc_GHRJ_1168_MONOMER or MetaCyc_GHRJ_2070_MONOMER | -
L-phenylalanine:pyruvate aminotransferase | pyruvate + L-phenylalanine <=> keto-phenylpyruvate + L-alanine zwitterion | intracellular | 2.6.1.58 | Dret_0079 or Dret_2027 or Dret_2197 | -

Genes: Dret_2197, Dret_0079, Dret_2027, MetaCyc_GHRJ_1168_MONOMER, MetaCyc_GHRJ_2070_MONOMER

Subsystem: Tropane, piperidine and pyridine alkaloid biosynthesis